# Cardiolipin Biosynthesis CL(a-13:0/i-18:0/a-17:0/i-22:0) (SMP0047261, PW048167)

Organism: Homo sapiens
Category: Disease

## Summary
Cardiolipin (CL) is an important component of the inner mitochondrial membrane where it constitutes about 20% of the total lipid composition. It is essential for the optimal function of numerous enzymes that are involved in mitochondrial energy metabolism. (Wikipedia) Cardiolipin biosynthesis occurs mainly in the mitochondria, but there also exists an alternative synthesis route for CDP-diacylglycerol that takes place in the endoplasmic reticulum. This second route may supplement this pathway. All membrane-localized enzymes are coloured dark green in the image. First, dihydroxyacetone phosphate (or glycerone phosphate) from glycolysis is used by the cytosolic enzyme glycerol-3-phosphate dehydrogenase [NAD(+)] to synthesize sn-glycerol 3-phosphate. Second, the mitochondrial outer membrane enzyme glycerol-3-phosphate acyltransferase esterifies an acyl-group to the sn-1 position of sn-glycerol 3-phosphate to form 1-acyl-sn-glycerol 3-phosphate (lysophosphatidic acid or LPA). Third, the enzyme 1-acyl-sn-glycerol-3-phosphate acyltransferase converts LPA into phosphatidic acid (PA or 1,2-diacyl-sn-glycerol 3-phosphate) by esterifying an acyl-group to the sn-2 position of the glycerol backbone. PA is then transferred to the inner mitochondrial membrane to continue cardiolipin synthesis. Fourth, magnesium-dependent phosphatidate cytidylyltransferase catalyzes the conversion of PA into CDP-diacylglycerol. Fifth, CDP-diacylglycerol--glycerol-3-phosphate 3-phosphatidyltransferase synthesizes phosphatidylglycerophosphate (PGP). Sixth, phosphatidylglycerophosphatase and protein-tyrosine phosphatase dephosphorylates PGP to form phosphatidylglycerol (PG). Last, cardiolipin synthase catalyzes the synthesis of cardiolipin by transferring a phosphatidyl group from a second CDP-diacylglycerol to PG. It requires a divalent metal cation cofactor. Newly synthesized cardiolipins undergo remodeling, a process carried out by the enzyme tafazzin. A mutated tafazzin gene disrupts this post-synthetic remodeling and causes Barth syndrome (BTHS), an X-linked human disease (PMID: 16973164). BTHS patients seem to lack acyl specificity and consequently, many potential cardiolipin species can exist (PMID: 16226238).

## Reactions
1. NADH + Dihydroxyacetone phosphate + Hydrogen Ion => NAD + Glycerol 3-phosphate; enzyme: Glycerol-3-phosphate dehydrogenase [NAD(+)], cytoplasmic (GPD1)
2. Anteisotridecanoyl-CoA + Glycerol 3-phosphate => Coenzyme A + LPA(a-13:0/0:0); enzyme: Glycerol-3-phosphate acyltransferase 1, mitochondrial (GPAM)
3. Isooctadecanoyl-CoA + LPA(a-13:0/0:0) => Coenzyme A + PA(a-13:0/i-18:0); enzyme: 1-acyl-sn-glycerol-3-phosphate acyltransferase epsilon (AGPAT5)
4. Cytidine triphosphate + PA(a-13:0/i-18:0) => CDP-DG(a-13:0/i-18:0) + Pyrophosphate; enzyme: Phosphatidate cytidylyltransferase 2 (CDS2); EC 2.7.7.41
5. CDP-DG(a-13:0/i-18:0) + Glycerol 3-phosphate => Cytidine monophosphate + PGP(a-13:0/i-18:0); enzyme: CDP-diacylglycerol--glycerol-3-phosphate 3-phosphatidyltransferase, mitochondrial (PGS1); EC 2.7.8.5
6. Water + PGP(a-13:0/i-18:0) => PG(a-13:0/i-18:0) + Phosphate; enzyme: Phosphatidylglycerophosphatase and protein-tyrosine phosphatase 1 (PTPMT1)
7. PG(a-13:0/i-18:0) + CDP-DG(a-17:0/i-22:0) => Cytidine monophosphate + CL(a-13:0/i-18:0/a-17:0/i-22:0); enzyme: Cardiolipin synthase (CRLS1)

## Linked pathways
Glycolysis via Dihydroxyacetone phosphate

## Proteins
Phosphatidate cytidylyltransferase 2 (CDS2, O95674); Cardiolipin synthase (CRLS1, Q9UJA2); CDP-diacylglycerol--glycerol-3-phosphate 3-phosphatidyltransferase, mitochondrial (PGS1, Q32NB8); Glycerol-3-phosphate acyltransferase 1, mitochondrial (GPAM, Q9HCL2); Glycerol-3-phosphate dehydrogenase [NAD(+)], cytoplasmic (GPD1, P21695); Phosphatidylglycerophosphatase and protein-tyrosine phosphatase 1 (PTPMT1, Q8WUK0); 1-acyl-sn-glycerol-3-phosphate acyltransferase epsilon (AGPAT5, Q9NUQ2)

## Metabolites
Anteisotridecanoyl-CoA; CDP-DG(a-13:0/i-18:0); CDP-DG(a-17:0/i-22:0); CL(a-13:0/i-18:0/a-17:0/i-22:0); Coenzyme A; Cytidine monophosphate; Cytidine triphosphate; Dihydroxyacetone phosphate; Glycerol 3-phosphate; Hydrogen Ion; Isooctadecanoyl-CoA; LPA(a-13:0/0:0); NAD; NADH; PA(a-13:0/i-18:0); PG(a-13:0/i-18:0); PGP(a-13:0/i-18:0); Phosphate; Pyrophosphate; Water

## References
PMID 16678169, PMID 21173190, PMID 22409430, PMID 18238778, PMID 16460752, PMID 24549054, PMID 7772607, PMID 14702039, PMID 17974005